334413.6 (emmamglass/PATHGENN): genome-scale metabolic model of Finegoldia magna ATCC 29328
File 334413.6.sbml in the GitHub repository emmamglass/PATHGENN.

The model has 803 reactions, 893 metabolites and 522 genes. Metabolites by compartment: cytosol 842, extracellular 51.
The model file names no subsystems; reactions are grouped by the subsystem or pathway that their identifiers have in BiGG, VMH, KEGG or MetaCyc, so a group may be only a fragment of its pathway.

Subsystems (reactions, genes):
- Reactions with no subsystem: 84, 66
- Purine metabolism: 73, 79
- Pyrimidine metabolism: 58, 49
- Exchange and demand reactions: 52, 0
- Transport: 43, 0
- Glycolysis / Gluconeogenesis: 19, 25
- Metabolism of xenobiotics by cytochrome P450: 19, 1
- Cysteine and methionine metabolism: 18, 23
- Phenylalanine metabolism: 16, 10
- Glycine, serine and threonine metabolism: 15, 18
- Arginine and proline metabolism: 15, 18
- One carbon pool by folate: 15, 9
- Porphyrin and chlorophyll metabolism: 14, 20
- Amino sugar and nucleotide sugar metabolism: 14, 13
- Nicotinate and nicotinamide metabolism: 14, 18
- Terpenoid backbone biosynthesis: 14, 9
- Alanine, aspartate and glutamate metabolism: 13, 11
- Folate biosynthesis: 12, 12
- Phenylalanine, tyrosine and tryptophan biosynthesis: 12, 11
- Pentose phosphate pathway: 12, 13
- Ubiquinone and other terpenoid-quinone biosynthesis: 11, 10
- Fatty acid biosynthesis: 11, 4
- Glycerophospholipid metabolism: 10, 11
- Pantothenate and CoA biosynthesis: 10, 6
- Drug metabolism - other enzymes: 9, 13
- Methane metabolism: 9, 12
- Selenocompound metabolism: 8, 23
- Peptidoglycan biosynthesis: 8, 11
- Fructose and mannose metabolism: 8, 9
- Pyruvate metabolism: 7, 10
- Thiamine metabolism: 7, 8
- Lysine biosynthesis: 7, 9
- Limonene and pinene degradation: 6, 3
- Vitamin B6 metabolism: 6, 4
- Valine, leucine and isoleucine degradation: 6, 2
- Nitrogen metabolism: 5, 6
- Galactose metabolism: 5, 4
- Tryptophan metabolism: 5, 4
- Histidine metabolism: 5, 4
- Propanoate metabolism: 4, 7
- Glyoxylate and dicarboxylate metabolism: 4, 11
- Primary bile acid biosynthesis: 4, 1
- Glutathione metabolism: 3, 5
- Citrate cycle (TCA cycle): 3, 4
- D-Glutamine and D-glutamate metabolism: 3, 3
- Riboflavin metabolism: 3, 3
- Butanoate metabolism: 3, 2
- Chloroalkane and chloroalkene degradation: 3, 2
- Fatty Acid Degradation: 3, 3
- Sphingolipid metabolism: 3, 3
- Starch and sucrose metabolism: 3, 9
- molybdenum cofactor biosynthesis: 2, 6
- Glycerolipid metabolism: 2, 6
- Lipopolysaccharide biosynthesis: 2, 2
- Taurine and hypotaurine metabolism: 2, 2
- Biotin metabolism: 2, 2
- Lipoic acid metabolism: 2, 1
- Aminoacyl-tRNA biosynthesis: 2, 5
- D-Alanine metabolism: 2, 2
- Aminobenzoate degradation: 2, 3
- Valine, leucine and isoleucine biosynthesis: 2, 1
- Ascorbate and aldarate metabolism: 2, 4
- Sulfur metabolism: 2, 4
- Pentose and glucuronate interconversions: 2, 2
- Naphthalene degradation: 2, 1
- Tyrosine metabolism: 2, 1
- Streptomycin biosynthesis: 2, 3
- Carbon fixation in photosynthetic organisms: 2, 2
- NAD de novo biosynthesis II (from tryptophan): 2, 0
- capsaicin biosynthesis: 2, 0
- archaetidylserine and archaetidylethanolamine biosynthesis: 2, 0
- Lysine degradation: 1, 1
- pyruvate fermentation to acetate and lactate I: 1, 2
- Ether lipid metabolism: 1, 3
- Caprolactam degradation: 1, 1
- Carotenoid biosynthesis: 1, 1
- Styrene degradation: 1, 2
- Glycosphingolipid biosynthesis - ganglio series: 1, 1
- glycerol degradation V: 1, 3
- cyanate degradation: 1, 1
- Steroid hormone biosynthesis: 1, 1
- fatty acid beta-oxidation II (peroxisome): 1, 1
- Drug metabolism - cytochrome P450: 1, 1
- Butirosin and neomycin biosynthesis: 1, 1
- Carbon fixation pathways in prokaryotes: 1, 1
- Biosynthesis of unsaturated fatty acids: 1, 2
- beta-Alanine metabolism: 1, 1
- Inositol phosphate metabolism: 1, 2
- Biosynthesis of vancomycin group antibiotics: 1, 1
- Polyketide sugar unit biosynthesis: 1, 1
- lactose degradation II: 1, 1
- dTDP-3-acetamido-alpha-D-fucose biosynthesis: 1, 1
- N-Glycan biosynthesis: 1, 1
- superpathway of cytosolic glycolysis (plants), pyruvate dehydrogenase and TCA cycle: 1, 1
- Biosynthesis of ansamycins: 1, 1
- Phenylpropanoid biosynthesis: 1, 1
- superpathway of fatty acid biosynthesis initiation (E. coli): 1, 0
- orthanilate degradation: 1, 0
- Monoterpenoid biosynthesis: 1, 0
- L-leucine degradation I: 1, 0
- fatty acid biosynthesis (plant mitochondria): 1, 0
- Bisphenol degradation: 1, 0
- nitrogen fixation II (flavodoxin): 1, 0
- L-methionine biosynthesis IV (archaea): 1, 0
- L-lysine biosynthesis I: 1, 0
- rubber biosynthesis: 1, 0
- iron reduction and absorption: 1, 0
- enterobacterial common antigen biosynthesis: 1, 0
- 4-aminophenol degradation: 1, 0
- nitrate reduction I (denitrification): 1, 0
- 2-amino-3-carboxymuconate semialdehyde degradation to glutaryl-CoA: 1, 0
- oleoresin monoterpene volatiles biosynthesis: 1, 0
- indole-3-acetate degradation: 1, 0
- toluene degradation IV (aerobic) (via catechol): 1, 0
- Benzoate degradation: 1, 0
- poly(ribitol phosphate) wall teichoic acid biosynthesis I (B. subtilis): 1, 0
- L-lysine degradation VI: 1, 0
- mevalonate pathway II (archaea): 1, 0
- L-lysine degradation XI (mammalian): 1, 0
- nitrite-dependent anaerobic methane oxidation: 1, 0

Biomass reaction Biomass Reaction: 0.4 Protein biosynthesis + 0.15 RNA transcription + 0.05 DNA replication + 0.05 Lipid + 0.2 Cell Wall polymer + 0.2 Cofactor Pool + 20 H2O + 20 ATP => Biomass + 20 ADP + 20 Phosphate